Pathway: Biosynthesis of cofactors - Nitrospira japonica
KEGG pathway nja01240
Organism: Nitrospira japonica (Prokaryotes > Bacteria > Nitrospirota > Nitrospira)
Projected from a reference pathway through KEGG orthologs, so not all of it need apply to this organism.
Class: Pathway map

Pyrimidine ribonucleotide biosynthesis, UMP => UDP/UTP,CDP/CTP (module M00052, complete in this genome)
1. UMP <=> UDP. ATP + UMP <=> ADP + UDP (R00158, EC 2.7.4.22). Catalysed by uridylate kinase: pyrH (NSJP_3592).
2. UDP <=> UTP. ATP + UDP <=> ADP + UTP (R00156, EC 2.7.4.6). Catalysed by nucleoside-diphosphate kinase: ndk (NSJP_3564).
3. UTP => CTP. ATP + UTP + Ammonia <=> ADP + Orthophosphate + CTP (R00571, EC 6.3.4.2). Catalysed by CTP synthase: pyrG (NSJP_3979). Alternatively: ATP + UTP + L-Glutamine + H2O <=> ADP + Orthophosphate + CTP + L-Glutamate (R00573, EC 6.3.4.2). Catalysed by CTP synthase: pyrG.
4. CTP <=> CDP. ATP + CDP <=> ADP + CTP (R00570, EC 2.7.4.6). Catalysed by nucleoside-diphosphate kinase: ndk.

NAD biosynthesis, aspartate => quinolinate => NAD (module M00115, complete in this genome)
1. L-Aspartate => Iminoaspartate. L-Aspartate + Oxygen <=> Iminoaspartate + Hydrogen peroxide (R00481, EC 1.4.3.16). Catalysed by L-aspartate oxidase: nadB (NSJP_0498).
2. Iminoaspartate => Quinolinate. Quinolinate + 2 H2O + Orthophosphate <=> Iminoaspartate + Glycerone phosphate (R04292, EC 2.5.1.72). Catalysed by quinolinate synthase: nadA (NSJP_2081).
3. Quinolinate => Nicotinate D-ribonucleotide. Nicotinate D-ribonucleotide + Diphosphate + CO2 <=> Quinolinate + 5-Phospho-alpha-D-ribose 1-diphosphate (R03348, EC 2.4.2.19). Catalysed by nicotinate-nucleotide pyrophosphorylase (carboxylating): nadC (NSJP_2972).
4. Nicotinate D-ribonucleotide => Deamino-NAD+. ATP + Nicotinate D-ribonucleotide <=> Diphosphate + Deamino-NAD+ (R03005, EC 2.7.7.18). Catalysed by nicotinate-nucleotide adenylyltransferase: nadD (NSJP_2105).
5. Deamino-NAD+ => NAD+. ATP + Deamino-NAD+ + L-Glutamine + H2O <=> AMP + Diphosphate + NAD+ + L-Glutamate (R00257, EC 6.3.5.1). Catalysed by NAD+ synthase (glutamine-hydrolysing): nadE (NSJP_2398).

Pantothenate biosynthesis, valine/L-aspartate => pantothenate (module M00119, complete in this genome)
1. L-Valine <=> 3-Methyl-2-oxobutanoic acid. L-Valine + 2-Oxoglutarate <=> 3-Methyl-2-oxobutanoic acid + L-Glutamate (R01214, EC 2.6.1.42). Catalysed by branched-chain amino acid aminotransferase: NSJP_0496, ilvE (NSJP_2111).
2. 3-Methyl-2-oxobutanoic acid => 2-Dehydropantoate. 5,10-Methylenetetrahydrofolate + 3-Methyl-2-oxobutanoic acid + H2O <=> Tetrahydrofolate + 2-Dehydropantoate (R01226, EC 2.1.2.11). Catalysed by 3-methyl-2-oxobutanoate hydroxymethyltransferase: panB (NSJP_1781).
3. 2-Dehydropantoate => (R)-Pantoate. (R)-Pantoate + NADP+ <=> 2-Dehydropantoate + NADPH + H+ (R02472, EC 1.1.1.169). Catalysed by 2-dehydropantoate 2-reductase: NSJP_2977.
4. New starting compound: L-Aspartate => beta-Alanine. L-Aspartate <=> beta-Alanine + CO2 (R00489, EC 4.1.1.11). Catalysed by aspartate 1-decarboxylase: panD (NSJP_4088).
5. (R)-Pantoate + beta-Alanine => Pantothenate. ATP + (R)-Pantoate + beta-Alanine <=> AMP + Diphosphate + Pantothenate (R02473, EC 6.3.2.1). Catalysed by pantoate--beta-alanine ligase: panC (NSJP_1544).

Coenzyme A biosynthesis, pantothenate => CoA (module M00120, complete in this genome)
1. Pantothenate => D-4'-Phosphopantothenate. ATP + Pantothenate <=> ADP + D-4'-Phosphopantothenate (R03018, EC 2.7.1.33). Catalysed by type III pantothenate kinase: coaX (NSJP_2970).
2. D-4'-Phosphopantothenate => (R)-4'-Phosphopantothenoyl-L-cysteine. CTP + D-4'-Phosphopantothenate + L-Cysteine <=> CMP + Diphosphate + (R)-4'-Phosphopantothenoyl-L-cysteine (R04231, EC 6.3.2.5). Catalysed by phosphopantothenoylcysteine decarboxylase / phosphopantothenate---cysteine ligase: dfp (NSJP_3418).
3. (R)-4'-Phosphopantothenoyl-L-cysteine => Pantetheine 4'-phosphate. (R)-4'-Phosphopantothenoyl-L-cysteine <=> Pantetheine 4'-phosphate + CO2 (R03269, EC 4.1.1.36). Catalysed by phosphopantothenoylcysteine decarboxylase / phosphopantothenate---cysteine ligase: dfp.
4. Pantetheine 4'-phosphate => Dephospho-CoA. ATP + Pantetheine 4'-phosphate <=> Diphosphate + Dephospho-CoA (R03035, EC 2.7.7.3). Catalysed by pantetheine-phosphate adenylyltransferase: coaD (NSJP_3383).
5. Dephospho-CoA => CoA. ATP + Dephospho-CoA <=> ADP + CoA (R00130, EC 2.7.1.24). Catalysed by dephospho-CoA kinase: coaE (NSJP_2125).

Biotin biosynthesis, pimeloyl-ACP/CoA => biotin (module M00123, complete in this genome)
1. Pimeloyl-[acyl-carrier protein] => 8-Amino-7-oxononanoate. Pimeloyl-[acyl-carrier protein] + L-Alanine <=> 8-Amino-7-oxononanoate + Acyl-carrier protein + CO2 (R10124, EC 2.3.1.47). Catalysed by 8-amino-7-oxononanoate synthase: bioF (NSJP_0269).
2. New starting compound: Pimeloyl-CoA => 8-Amino-7-oxononanoate. Pimeloyl-CoA + L-Alanine <=> 8-Amino-7-oxononanoate + CoA + CO2 (R03210, EC 2.3.1.47). Catalysed by 8-amino-7-oxononanoate synthase: bioF.
3. 8-Amino-7-oxononanoate => 7,8-Diaminononanoate. S-Adenosyl-L-methionine + 8-Amino-7-oxononanoate <=> S-Adenosyl-4-methylthio-2-oxobutanoate + 7,8-Diaminononanoate (R03231, EC 2.6.1.62). Catalysed by adenosylmethionine---8-amino-7-oxononanoate aminotransferase: bioA (NSJP_3984).
4. 7,8-Diaminononanoate => Dethiobiotin. ATP + 7,8-Diaminononanoate + CO2 <=> ADP + Orthophosphate + Dethiobiotin (R03182, EC 6.3.3.3). Catalysed by dethiobiotin synthetase: bioD (NSJP_3411).
5. Dethiobiotin => Biotin. Dethiobiotin + Sulfur donor + 2 S-Adenosyl-L-methionine + 2 e- + 2 H+ <=> Biotin + 2 L-Methionine + 2 5'-Deoxyadenosine (R01078, EC 2.8.1.6). Catalysed by biotin synthase: bioB (NSJP_2102).

Molybdenum cofactor biosynthesis, GTP => molybdenum cofactor (module M00880, complete in this genome)
1. GTP => (8S)-3',8-Cyclo-7,8-dihydroguanosine 5'-triphosphate. GTP + S-Adenosyl-L-methionine + Reduced acceptor <=> (8S)-3',8-Cyclo-7,8-dihydroguanosine 5'-triphosphate + 5'-Deoxyadenosine + L-Methionine + Acceptor (R09394, EC 4.1.99.22). Catalysed by GTP 3',8-cyclase: moaA (NSJP_2646).
2. (8S)-3',8-Cyclo-7,8-dihydroguanosine 5'-triphosphate => Precursor Z. (8S)-3',8-Cyclo-7,8-dihydroguanosine 5'-triphosphate + H2O <=> Precursor Z + Diphosphate (R11372, EC 4.6.1.17). Catalysed by cyclic pyranopterin monophosphate synthase: moaC (NSJP_2644).
3. Precursor Z => Molybdopterin. Precursor Z + 2 Thiocarboxy-[sulfur-carrier protein] <=> Molybdopterin + 2 Sulfur-carrier protein (R09395, EC 2.8.1.12). Catalysed by MoaE-MoaD fusion protein: NSJP_2645.
4. Molybdopterin => Adenylated molybdopterin. ATP + Molybdopterin <=> Diphosphate + Adenylated molybdopterin (R09726, EC 2.7.7.75). Catalysed by molybdopterin adenylyltransferase: moaB (NSJP_3607).
5. Adenylated molybdopterin => Molybdoenzyme molybdenum cofactor. Adenylated molybdopterin + Molybdate <=> Molybdoenzyme molybdenum cofactor + AMP + H2O (R09735, EC 2.10.1.1). Catalysed by molybdopterin molybdotransferase: moeA (NSJP_0164), NSJP_2830.

Thiamine biosynthesis, archaea, AIR (+ NAD+) => TMP/TPP (module M00896, complete in this genome)
1. Glycine + NAD+ => ADP-5-ethyl-4-methylthiazole-2-carboxylate. NAD+ + Glycine + Hydrogen sulfide <=> Nicotinamide + ADP-5-ethyl-4-methylthiazole-2-carboxylate + 3 H2O (R12026, EC 2.4.2.59). Catalysed by sulfide-dependent adenosine diphosphate thiazole synthase: NSJP_2079.
2. ADP-5-ethyl-4-methylthiazole-2-carboxylate => 2-(2-Carboxy-4-methylthiazol-5-yl)ethyl phosphate. Reaction R10711. No gene is listed for this step.
3. New starting compound: Aminoimidazole ribotide => 4-Amino-2-methyl-5-(phosphooxymethyl)pyrimidine. Aminoimidazole ribotide + S-Adenosyl-L-methionine <=> 4-Amino-2-methyl-5-(phosphooxymethyl)pyrimidine + 5'-Deoxyadenosine + L-Methionine + Formate + CO (R03472, EC 4.1.99.17). Catalysed by phosphomethylpyrimidine synthase: thiC (NSJP_2080).
4. 4-Amino-2-methyl-5-(phosphooxymethyl)pyrimidine => 4-Amino-5-hydroxymethyl-2-methylpyrimidine diphosphate. ATP + 4-Amino-2-methyl-5-(phosphooxymethyl)pyrimidine <=> ADP + 4-Amino-5-hydroxymethyl-2-methylpyrimidine diphosphate (R04509, EC 2.7.4.7). Catalysed by hydroxymethylpyrimidine/phosphomethylpyrimidine kinase: thiD (NSJP_2175).
5. 4-Amino-5-hydroxymethyl-2-methylpyrimidine diphosphate + 2-(2-Carboxy-4-methylthiazol-5-yl)ethyl phosphate => Thiamin monophosphate. 4-Amino-5-hydroxymethyl-2-methylpyrimidine diphosphate + 2-(2-Carboxy-4-methylthiazol-5-yl)ethyl phosphate <=> Thiamin monophosphate + Diphosphate + CO2 (R10712, EC 2.5.1.3). Catalysed by thiamine-phosphate pyrophosphorylase: thiE (NSJP_0048), thiE (NSJP_3412).
6. Thiamin monophosphate => Thiamin diphosphate. ATP + Thiamin monophosphate <=> ADP + Thiamin diphosphate (R00617, EC 2.7.4.16). Catalysed by thiamine-monophosphate kinase: thiL (NSJP_0025).

Adenine ribonucleotide biosynthesis, IMP => ADP,ATP (module M00049, complete in this genome)
1. IMP => N6-(1,2-Dicarboxyethyl)-AMP. GTP + IMP + L-Aspartate <=> GDP + Orthophosphate + N6-(1,2-Dicarboxyethyl)-AMP (R01135, EC 6.3.4.4). Catalysed by adenylosuccinate synthase: purA (NSJP_0400).
2. N6-(1,2-Dicarboxyethyl)-AMP => AMP. N6-(1,2-Dicarboxyethyl)-AMP <=> Fumarate + AMP (R01083, EC 4.3.2.2). Catalysed by adenylosuccinate lyase: purB (NSJP_2442).
3. AMP => ADP. ATP + AMP <=> 2 ADP (R00127, EC 2.7.4.3). Catalysed by adenylate kinase: adk (NSJP_2359).
4. ADP => ATP. ATP + NDP <=> ADP + Nucleoside triphosphate (R00331, EC 2.7.4.6). Catalysed by nucleoside-diphosphate kinase: ndk.

C1-unit interconversion, prokaryotes (module M00140, complete in this genome)
1. Tetrahydrofolate => 5,10-Methylenetetrahydrofolate. 5,10-Methylenetetrahydrofolate + Glycine + H2O <=> Tetrahydrofolate + L-Serine (R00945, EC 2.1.2.1). Catalysed by glycine hydroxymethyltransferase: glyA (NSJP_1220).
2. 5,10-Methylenetetrahydrofolate <=> 5,10-Methenyltetrahydrofolate. 5,10-Methylenetetrahydrofolate + NADP+ <=> 5,10-Methenyltetrahydrofolate + NADPH (R01220, EC 1.5.1.5). Catalysed by methylenetetrahydrofolate dehydrogenase (NADP+) / methenyltetrahydrofolate cyclohydrolase: folD (NSJP_1779).
3. 5,10-Methenyltetrahydrofolate <=> 10-Formyltetrahydrofolate. 5,10-Methenyltetrahydrofolate + H2O <=> 10-Formyltetrahydrofolate + H+ (R01655, EC 3.5.4.9). Catalysed by methylenetetrahydrofolate dehydrogenase (NADP+) / methenyltetrahydrofolate cyclohydrolase: folD.
4. 10-Formyltetrahydrofolate => Tetrahydrofolate. Tetrahydrofolate + Formate + ATP <=> ADP + Orthophosphate + 10-Formyltetrahydrofolate (R00943, EC 6.3.4.3). Catalysed by formate--tetrahydrofolate ligase: fhs (NSJP_0471).

Lipoic acid biosynthesis, plants and bacteria, octanoyl-ACP => dihydrolipoyl-E2/H (module M00881, complete in this genome)
1. Octanoyl-[acp] => [Lipoyl-carrier protein E2]-N6-octanoyl-L-lysine. Octanoyl-[acp] + Lipoyl-carrier protein E2 <=> [Lipoyl-carrier protein E2]-N6-octanoyl-L-lysine + Acyl-carrier protein (R12427, EC 2.3.1.181). Catalysed by lipoyl(octanoyl) transferase: lipB (NSJP_1495).
2. [Lipoyl-carrier protein E2]-N6-octanoyl-L-lysine => Enzyme N6-(dihydrolipoyl)lysine. [Lipoyl-carrier protein E2]-N6-octanoyl-L-lysine + [Fe-S] cluster scaffold protein carrying a [4Fe-4S]2+ cluster + 2 S-Adenosyl-L-methionine + 2 Reduced [2Fe-2S] ferredoxin + 8 H+ <=> Enzyme N6-(dihydrolipoyl)lysine + [Fe-S] cluster scaffold protein + 2 Hydrogen sulfide + 4 Fe2+ + 2 L-Methionine + 2 5'-Deoxyadenosine + 2 Oxidized [2Fe-2S] ferredoxin (R12423, EC 2.8.1.8). Catalysed by lipoyl synthase: lipA (NSJP_3401).
3. From the substrate of step 1: Octanoyl-[acp] => [Glycine cleavage system H]-N6-octanoyl-L-lysine. Octanoyl-[acp] + Glycine cleavage system H <=> [Glycine cleavage system H]-N6-octanoyl-L-lysine + Acyl-carrier protein (R12428, EC 2.3.1.181). Catalysed by lipoyl(octanoyl) transferase: lipB.
4. [Glycine cleavage system H]-N6-octanoyl-L-lysine => Dihydrolipoylprotein. [Glycine cleavage system H]-N6-octanoyl-L-lysine + [Fe-S] cluster scaffold protein carrying a [4Fe-4S]2+ cluster + 2 S-Adenosyl-L-methionine + 2 Reduced [2Fe-2S] ferredoxin + 8 H+ <=> Dihydrolipoylprotein + [Fe-S] cluster scaffold protein + 2 Hydrogen sulfide + 4 Fe2+ + 2 L-Methionine + 2 5'-Deoxyadenosine + 2 Oxidized [2Fe-2S] ferredoxin (R12424, EC 2.8.1.8). Catalysed by lipoyl synthase: lipA.

Heme biosynthesis, plants and bacteria, glutamate => heme (module M00121, partly present)
1. L-Glutamate => L-Glutamyl-tRNA(Glu). tRNA(Glu) + L-Glutamate + ATP <=> L-Glutamyl-tRNA(Glu) + Diphosphate + AMP (R05578, EC 6.1.1.17). Catalysed by glutamyl-tRNA synthetase: gltX (NSJP_0567).
2. L-Glutamyl-tRNA(Glu) => (S)-4-Amino-5-oxopentanoate. L-Glutamyl-tRNA(Glu) + NADPH + H+ <=> (S)-4-Amino-5-oxopentanoate + tRNA(Glu) + NADP+ (R04109, EC 1.2.1.70). Catalysed by glutamyl-tRNA reductase: hemA (NSJP_3578).
3. (S)-4-Amino-5-oxopentanoate => 5-Aminolevulinate. 5-Aminolevulinate <=> (S)-4-Amino-5-oxopentanoate (R02272, EC 5.4.3.8). Catalysed by glutamate-1-semialdehyde 2,1-aminomutase: hemL (NSJP_0912).
4. 5-Aminolevulinate => Porphobilinogen. 2 5-Aminolevulinate <=> Porphobilinogen + 2 H2O (R00036, EC 4.2.1.24). Catalysed by porphobilinogen synthase: hemB (NSJP_3574).
5. Porphobilinogen => Hydroxymethylbilane. 4 Porphobilinogen + H2O <=> Hydroxymethylbilane + 4 Ammonia (R00084, EC 2.5.1.61). Catalysed by hydroxymethylbilane synthase: hemC (NSJP_3577).
6. Hydroxymethylbilane => Uroporphyrinogen III. Hydroxymethylbilane <=> Uroporphyrinogen III + H2O (R03165, EC 4.2.1.75). Catalysed by uroporphyrinogen-III synthase: NSJP_0809; uroporphyrinogen III methyltransferase / synthase: hemD (NSJP_3576).
7. Uroporphyrinogen III => Coproporphyrinogen III. Uroporphyrinogen III <=> Coproporphyrinogen III + 4 CO2 (R03197, EC 4.1.1.37). Catalysed by uroporphyrinogen decarboxylase: hemE (NSJP_2192).
8. Coproporphyrinogen III => Protoporphyrinogen IX. Reaction R03220 or R06895. No gene is listed for this step.
9. Protoporphyrinogen IX => Protoporphyrin. Protoporphyrinogen IX + 3 Oxygen <=> Protoporphyrin + 3 Hydrogen peroxide (R03222, EC 1.3.3.4). Catalysed by protoporphyrinogen/coproporphyrinogen III oxidase: hemY (NSJP_2194).
10. Protoporphyrin => Heme. Protoporphyrin + Fe2+ <=> Heme + 2 H+ (R00310, EC 4.98.1.1). Catalysed by protoporphyrin/coproporphyrin ferrochelatase: hemH (NSJP_2193).

Cobalamin biosynthesis, cobyrinate a,c-diamide => cobalamin (module M00122, partly present)
1. Cob(II)yrinate a,c diamide => Adenosyl cobyrinate a,c diamide. 2 ATP + 2 Cob(II)yrinate a,c diamide + [Reduced NADPH---hemoprotein reductase] <=> 2 Triphosphate + 2 Adenosyl cobyrinate a,c diamide + [Oxidized NADPH---hemoprotein reductase] (R12184, EC 2.5.1.17). Catalysed by cob(I)alamin adenosyltransferase: yvqK (NSJP_3548).
2. Adenosyl cobyrinate a,c diamide => Adenosyl cobyrinate hexaamide. Adenosyl cobyrinate a,c diamide + 4 L-Glutamine + 4 ATP + 4 H2O <=> Adenosyl cobyrinate hexaamide + 4 L-Glutamate + 4 Orthophosphate + 4 ADP (R05225, EC 6.3.5.10). Catalysed by adenosylcobyric acid synthase: cobQ (NSJP_3537).
3. Adenosyl cobyrinate hexaamide => Adenosyl cobinamide. ATP + Adenosyl cobyrinate hexaamide + (R)-1-Aminopropan-2-ol <=> ADP + Orthophosphate + Adenosyl cobinamide (R07302, EC 6.3.1.10). Catalysed by adenosylcobinamide-phosphate synthase: cobD (NSJP_3532).
4. Adenosyl cobinamide => Adenosyl cobinamide phosphate. Adenosyl cobinamide + ATP <=> Adenosyl cobinamide phosphate + ADP (R05221, EC 2.7.1.156). Catalysed by adenosylcobinamide kinase / adenosylcobinamide-phosphate guanylyltransferase: cobU (NSJP_3535). Alternatively: Adenosyl cobinamide + GTP <=> Adenosyl cobinamide phosphate + GDP (R06558, EC 2.7.1.156). Catalysed by adenosylcobinamide kinase / adenosylcobinamide-phosphate guanylyltransferase: cobU.
* Alternative to steps 3-4: Adenosyl cobyrinate hexaamide => Adenosyl cobinamide phosphate. Adenosyl cobyrinate hexaamide + D-1-Aminopropan-2-ol O-phosphate + ATP <=> Adenosyl cobinamide phosphate + ADP + Orthophosphate (R06529, EC 6.3.1.10). Catalysed by adenosylcobinamide-phosphate synthase: cobD.
5. Adenosyl cobinamide phosphate => Adenosine-GDP-cobinamide. Adenosyl cobinamide phosphate + GTP <=> Adenosine-GDP-cobinamide + Diphosphate (R05222, EC 2.7.7.62). Catalysed by adenosylcobinamide kinase / adenosylcobinamide-phosphate guanylyltransferase: cobU.
6. New starting compound: Dimethylbenzimidazole => N1-(5-Phospho-alpha-D-ribosyl)-5,6-dimethylbenzimidazole. Nicotinate D-ribonucleotide + Dimethylbenzimidazole <=> Nicotinate + N1-(5-Phospho-alpha-D-ribosyl)-5,6-dimethylbenzimidazole + H+ (R04148, EC 2.4.2.21). Catalysed by nicotinate-nucleotide--dimethylbenzimidazole phosphoribosyltransferase: cobT (NSJP_3534).
7. N1-(5-Phospho-alpha-D-ribosyl)-5,6-dimethylbenzimidazole => alpha-Ribazole. Reaction R04594. No gene is listed for this step.
8. Adenosine-GDP-cobinamide + alpha-Ribazole => Cobamide coenzyme. Cobamide coenzyme + GMP <=> Adenosine-GDP-cobinamide + alpha-Ribazole (R05223, EC 2.7.8.26). Catalysed by adenosylcobinamide-GDP ribazoletransferase: cobS (NSJP_3533).

Riboflavin biosynthesis, plants and bacteria, GTP => riboflavin/FMN/FAD (module M00125, partly present)
1. GTP => 2,5-Diamino-6-(5-phospho-D-ribosylamino)pyrimidin-4(3H)-one. GTP + 4 H2O <=> Formate + 2,5-Diamino-6-(5-phospho-D-ribosylamino)pyrimidin-4(3H)-one + 2 Orthophosphate (R00425, EC 3.5.4.25). Catalysed by 3,4-dihydroxy 2-butanone 4-phosphate synthase / GTP cyclohydrolase II: ribBA (NSJP_2439).
2. 2,5-Diamino-6-(5-phospho-D-ribosylamino)pyrimidin-4(3H)-one => 5-Amino-6-(5'-phosphoribosylamino)uracil. 2,5-Diamino-6-(5-phospho-D-ribosylamino)pyrimidin-4(3H)-one + H2O <=> 5-Amino-6-(5'-phosphoribosylamino)uracil + Ammonia (R03459, EC 3.5.4.26). Catalysed by diaminohydroxyphosphoribosylaminopyrimidine deaminase / 5-amino-6-(5-phosphoribosylamino)uracil reductase: ribD (NSJP_3863).
3. 5-Amino-6-(5'-phosphoribosylamino)uracil => 5-Amino-6-(5'-phospho-D-ribitylamino)uracil. 5-Amino-6-(5'-phospho-D-ribitylamino)uracil + NADP+ <=> 5-Amino-6-(5'-phosphoribosylamino)uracil + NADPH + H+ (R03458, EC 1.1.1.193). Catalysed by diaminohydroxyphosphoribosylaminopyrimidine deaminase / 5-amino-6-(5-phosphoribosylamino)uracil reductase: ribD.
4. 5-Amino-6-(5'-phospho-D-ribitylamino)uracil => 5-Amino-6-(1-D-ribitylamino)uracil. Reaction R07280. No gene is listed for this step.
5. New starting compound: D-Ribulose 5-phosphate => L-3,4-Dihydroxybutan-2-one 4-phosphate. D-Ribulose 5-phosphate <=> L-3,4-Dihydroxybutan-2-one 4-phosphate + Formate (R07281, EC 4.1.99.12). Catalysed by 3,4-dihydroxy 2-butanone 4-phosphate synthase / GTP cyclohydrolase II: ribBA.
6. 5-Amino-6-(1-D-ribitylamino)uracil + L-3,4-Dihydroxybutan-2-one 4-phosphate => 6,7-Dimethyl-8-(D-ribityl)lumazine. 5-Amino-6-(1-D-ribitylamino)uracil + L-3,4-Dihydroxybutan-2-one 4-phosphate <=> 6,7-Dimethyl-8-(D-ribityl)lumazine + 2 H2O + Orthophosphate (R04457, EC 2.5.1.78). Catalysed by 6,7-dimethyl-8-ribityllumazine synthase: ribH (NSJP_2440).
7. 6,7-Dimethyl-8-(D-ribityl)lumazine => Riboflavin. 2 6,7-Dimethyl-8-(D-ribityl)lumazine <=> Riboflavin + 5-Amino-6-(1-D-ribitylamino)uracil (R00066, EC 2.5.1.9). Catalysed by riboflavin synthase: ribE (NSJP_3858).
8. Riboflavin => FMN. ATP + Riboflavin <=> ADP + FMN (R00549, EC 2.7.1.26). Catalysed by riboflavin kinase / FMN adenylyltransferase: ribF (NSJP_3573).
9. FMN => FAD. ATP + FMN <=> Diphosphate + FAD (R00161, EC 2.7.7.2). Catalysed by riboflavin kinase / FMN adenylyltransferase: ribF.

Pimeloyl-ACP biosynthesis, BioC-BioH pathway, malonyl-ACP => pimeloyl-ACP (module M00572, partly present)
1. Malonyl-[acyl-carrier protein] => Malonyl-[acp] methyl ester. Reaction R09543. No gene is listed for this step.
2. Malonyl-[acp] methyl ester => 3-Ketoglutaryl-[acp] methyl ester. Malonyl-[acp] methyl ester + Malonyl-[acyl-carrier protein] <=> 3-Ketoglutaryl-[acp] methyl ester + CO2 + Acyl-carrier protein (R10115, EC 2.3.1.179, 2.3.1.41). Catalysed by 3-oxoacyl-[acyl-carrier-protein] synthase I: NSJP_0660; 3-oxoacyl-[acyl-carrier-protein] synthase II: fabF (NSJP_1772), fabF (NSJP_3515).
3. 3-Ketoglutaryl-[acp] methyl ester => 3-Hydroxyglutaryl-[acp] methyl ester. 3-Ketoglutaryl-[acp] methyl ester + NADPH + H+ <=> 3-Hydroxyglutaryl-[acp] methyl ester + NADP+ (R10116, EC 1.1.1.100). Catalysed by 3-oxoacyl-[acyl-carrier protein] reductase: fabG (NSJP_0430), fabG (NSJP_0657), NSJP_1044, fabG (NSJP_1770), fabG (NSJP_2789), fabG (NSJP_3410).
4. 3-Hydroxyglutaryl-[acp] methyl ester => Enoylglutaryl-[acp] methyl ester. 3-Hydroxyglutaryl-[acp] methyl ester <=> Enoylglutaryl-[acp] methyl ester + H2O (R10117, EC 4.2.1.59). Catalysed by 3-hydroxyacyl-[acyl-carrier-protein] dehydratase: fabZ (NSJP_0019).
5. Enoylglutaryl-[acp] methyl ester => Glutaryl-[acp] methyl ester. Enoylglutaryl-[acp] methyl ester + NADPH + H+ <=> Glutaryl-[acp] methyl ester + NADP+ (R10118, EC 1.3.1.10). Catalysed by enoyl-[acyl-carrier protein] reductase I: fabI (NSJP_1365).
6. Glutaryl-[acp] methyl ester => 3-Ketopimeloyl-[acp] methyl ester. Glutaryl-[acp] methyl ester + Malonyl-[acyl-carrier protein] <=> 3-Ketopimeloyl-[acp] methyl ester + CO2 + Acyl-carrier protein (R10119, EC 2.3.1.179, 2.3.1.41). Catalysed by 3-oxoacyl-[acyl-carrier-protein] synthase I: NSJP_0660; 3-oxoacyl-[acyl-carrier-protein] synthase II: fabF.
7. 3-Ketopimeloyl-[acp] methyl ester => 3-Hydroxypimeloyl-[acp] methyl ester. 3-Ketopimeloyl-[acp] methyl ester + NADPH + H+ <=> 3-Hydroxypimeloyl-[acp] methyl ester + NADP+ (R10120, EC 1.1.1.100). Catalysed by 3-oxoacyl-[acyl-carrier protein] reductase: fabG, NSJP_1044.
8. 3-Hydroxypimeloyl-[acp] methyl ester => Enoylpimeloyl-[acp] methyl ester. 3-Hydroxypimeloyl-[acp] methyl ester <=> Enoylpimeloyl-[acp] methyl ester + H2O (R10121, EC 4.2.1.59). Catalysed by 3-hydroxyacyl-[acyl-carrier-protein] dehydratase: fabZ.
9. Enoylpimeloyl-[acp] methyl ester => Pimeloyl-[acyl-carrier protein] methyl ester. Enoylpimeloyl-[acp] methyl ester + NADPH + H+ <=> Pimeloyl-[acyl-carrier protein] methyl ester + NADP+ (R10122, EC 1.3.1.10). Catalysed by enoyl-[acyl-carrier protein] reductase I: fabI.
10. Pimeloyl-[acyl-carrier protein] methyl ester => Pimeloyl-[acyl-carrier protein]. Reaction R09725. No gene is listed for this step.

Heme biosynthesis, bacteria, glutamyl-tRNA => coproporphyrin III => heme (module M00926, partly present)
1. L-Glutamyl-tRNA(Glu) => (S)-4-Amino-5-oxopentanoate. Reaction R04109 (hemA), as in step 2 of module M00121.
2. (S)-4-Amino-5-oxopentanoate => 5-Aminolevulinate. Reaction R02272 (hemL), as in step 3 of module M00121.
3. 5-Aminolevulinate => Porphobilinogen. Reaction R00036 (hemB), as in step 4 of module M00121.
4. Porphobilinogen => Hydroxymethylbilane. Reaction R00084 (hemC), as in step 5 of module M00121.
5. Hydroxymethylbilane => Uroporphyrinogen III. Reaction R03165 (NSJP_0809, hemD), as in step 6 of module M00121.
6. Uroporphyrinogen III => Coproporphyrinogen III. Reaction R03197 (hemE), as in step 7 of module M00121.
7. Coproporphyrinogen III => Coproporphyrin III. Coproporphyrinogen III + 3 Oxygen <=> Coproporphyrin III + 3 Hydrogen peroxide (R04178, EC 1.3.3.15). Catalysed by protoporphyrinogen/coproporphyrinogen III oxidase: hemY.
8. Coproporphyrin III => Fe-coproporphyrin III. Fe-coproporphyrin III + 2 H+ <=> Coproporphyrin III + Fe2+ (R11329, EC 4.99.1.9). Catalysed by protoporphyrin/coproporphyrin ferrochelatase: hemH.
9. Fe-coproporphyrin III => Heme. Reaction R11522. No gene is listed for this step.

Siroheme biosynthesis, glutamyl-tRNA => siroheme (module M00846, partly present)
1. L-Glutamyl-tRNA(Glu) => (S)-4-Amino-5-oxopentanoate. Reaction R04109 (hemA), as in step 2 of module M00121.
2. (S)-4-Amino-5-oxopentanoate => 5-Aminolevulinate. Reaction R02272 (hemL), as in step 3 of module M00121.
3. 5-Aminolevulinate => Porphobilinogen. Reaction R00036 (hemB), as in step 4 of module M00121.
4. Porphobilinogen => Hydroxymethylbilane. Reaction R00084 (hemC), as in step 5 of module M00121.
5. Hydroxymethylbilane => Uroporphyrinogen III. Reaction R03165 (NSJP_0809, hemD), as in step 6 of module M00121.
6. Uroporphyrinogen III => Precorrin 2. 2 S-Adenosyl-L-methionine + Uroporphyrinogen III <=> 2 S-Adenosyl-L-homocysteine + Precorrin 2 (R03194, EC 2.1.1.107). Catalysed by uroporphyrinogen III methyltransferase / synthase: hemD.
7. Precorrin 2 => Sirohydrochlorin. Precorrin 2 + NAD+ <=> Sirohydrochlorin + NADH + H+ (R03947, EC 1.3.1.76). Catalysed by precorrin-2 dehydrogenase: NSJP_3598.
8. Sirohydrochlorin => Siroheme. Reaction R02864. No gene is listed for this step.

Thiamine biosynthesis, prokaryotes, AIR (+ DXP/tyrosine) => TMP/TPP (module M00127, partly present)
1. Sulfur-carrier protein => Adenylyl-[sulfur-carrier protein]. Reaction R07459. No gene is listed for this step.
2. Adenylyl-[sulfur-carrier protein] => Thiocarboxy-[sulfur-carrier protein]. [Enzyme]-S-sulfanylcysteine + Adenylyl-[sulfur-carrier protein] + Reduced acceptor <=> AMP + Thiocarboxy-[sulfur-carrier protein] + [Enzyme]-cysteine + Acceptor (R07461, EC 2.8.1.4). Catalysed by tRNA uracil 4-sulfurtransferase: thiI (NSJP_2123).
3. New starting compound: L-Tyrosine => Iminoglycine. Reaction R10246. No gene is listed for this step.
4. 1-Deoxy-D-xylulose 5-phosphate + Iminoglycine + Thiocarboxy-[sulfur-carrier protein] => 2-[(2R,5Z)-2-Carboxy-4-methylthiazol-5(2H)-ylidene]ethyl phosphate. 1-Deoxy-D-xylulose 5-phosphate + Iminoglycine + Thiocarboxy-[sulfur-carrier protein] <=> 2-[(2R,5Z)-2-Carboxy-4-methylthiazol-5(2H)-ylidene]ethyl phosphate + Sulfur-carrier protein + 2 H2O (R10247, EC 2.8.1.10). Catalysed by thiazole synthase: thiG (NSJP_0049).
5. 2-[(2R,5Z)-2-Carboxy-4-methylthiazol-5(2H)-ylidene]ethyl phosphate => 2-(2-Carboxy-4-methylthiazol-5-yl)ethyl phosphate. Reaction R09977. No gene is listed for this step.
6. New starting compound: Aminoimidazole ribotide => 4-Amino-2-methyl-5-(phosphooxymethyl)pyrimidine. Reaction R03472 (thiC), as in step 3 of module M00896.
7. 4-Amino-2-methyl-5-(phosphooxymethyl)pyrimidine => 4-Amino-5-hydroxymethyl-2-methylpyrimidine diphosphate. Reaction R04509 (thiD), as in step 4 of module M00896.
8. 4-Amino-5-hydroxymethyl-2-methylpyrimidine diphosphate + 2-(2-Carboxy-4-methylthiazol-5-yl)ethyl phosphate => Thiamin monophosphate. Reaction R10712 (thiE), as in step 5 of module M00896.
9. Thiamin monophosphate => Thiamin diphosphate. Reaction R00617 (thiL), as in step 6 of module M00896.

De novo pyrimidine biosynthesis, glutamine (+ PRPP) => UMP (module M00051, partly present)
1. L-Glutamine => Carbamoyl phosphate. 2 ATP + L-Glutamine + HCO3- + H2O <=> 2 ADP + Orthophosphate + L-Glutamate + Carbamoyl phosphate (R00575, EC 6.3.5.5). Catalysed by carbamoyl-phosphate synthase small subunit: carA (NSJP_3992).
2. Carbamoyl phosphate => N-Carbamoyl-L-aspartate. Carbamoyl phosphate + L-Aspartate <=> Orthophosphate + N-Carbamoyl-L-aspartate (R01397, EC 2.1.3.2). Catalysed by aspartate carbamoyltransferase catalytic subunit: pyrB (NSJP_3995).
3. N-Carbamoyl-L-aspartate => (S)-Dihydroorotate. (S)-Dihydroorotate + H2O <=> N-Carbamoyl-L-aspartate (R01993, EC 3.5.2.3). Catalysed by dihydroorotase: pyrC (NSJP_3994).
4. (S)-Dihydroorotate => Orotate. (S)-Dihydroorotate + Fumarate <=> Orotate + Succinate (R01867, EC 1.3.98.1). Catalysed by dihydroorotate dehydrogenase (fumarate): pyrDA (NSJP_2098).
5. Orotate + 5-Phospho-alpha-D-ribose 1-diphosphate => Orotidine 5'-phosphate. Orotidine 5'-phosphate + Diphosphate <=> Orotate + 5-Phospho-alpha-D-ribose 1-diphosphate (R01870, EC 2.4.2.10). Catalysed by orotate phosphoribosyltransferase: pyrE (NSJP_1291).
6. Orotidine 5'-phosphate => UMP. Orotidine 5'-phosphate <=> UMP + CO2 (R00965, EC 4.1.1.23). Catalysed by orotidine-5'-phosphate decarboxylase: pyrF (NSJP_0865).

Further reactions
* Sirohydrochlorin => Cobalt-sirohydrochlorin. Sirohydrochlorin + Cobalt ion <=> Cobalt-sirohydrochlorin + 2 H+ (R05807, EC 4.99.1.3). Catalysed by sirohydrochlorin cobaltochelatase: NSJP_0682, NSJP_1284.
* Cobyrinate => Cob(II)yrinate a,c diamide. Cobyrinate + 2 L-Glutamine + 2 ATP + 2 H2O <=> Cob(II)yrinate a,c diamide + 2 L-Glutamate + 2 ADP + 2 Orthophosphate (R05815, EC 6.3.5.11). Catalysed by cobyrinic acid a,c-diamide synthase: cobB (NSJP_3538).
* Hydrogenobyrinate => Hydrogenobyrinate a,c diamide. Hydrogenobyrinate + 2 L-Glutamine + 2 ATP + 2 H2O <=> Hydrogenobyrinate a,c diamide + 2 Orthophosphate + 2 L-Glutamate + 2 ADP (R05224, EC 6.3.5.9). Catalysed by cobyrinic acid a,c-diamide synthase: cobB.
* Demethylmenaquinol => Menaquinol. Demethylmenaquinol + S-Adenosyl-L-methionine <=> Menaquinol + S-Adenosyl-L-homocysteine (R09736, EC 2.1.1.163). Catalysed by demethylmenaquinone methyltransferase / 2-methoxy-6-polyprenyl-1,4-benzoquinol methylase: ubiE (NSJP_1594).
* 4-Hydroxybenzoate + all-trans-Polyprenyl diphosphate => 4-Hydroxy-3-polyprenylbenzoate. all-trans-Polyprenyl diphosphate + 4-Hydroxybenzoate <=> 4-Hydroxy-3-polyprenylbenzoate + Diphosphate (R05000, EC 2.5.1.39). Catalysed by 4-hydroxybenzoate polyprenyltransferase: ubiA (NSJP_1859).
* 2-Methoxy-6-all-trans-polyprenyl-1,4-benzoquinol => 5-Methoxy-2-methyl-3-(all-trans-polyprenyl)benzene-1,4-diol. S-Adenosyl-L-methionine + 2-Methoxy-6-all-trans-polyprenyl-1,4-benzoquinol <=> S-Adenosyl-L-homocysteine + 5-Methoxy-2-methyl-3-(all-trans-polyprenyl)benzene-1,4-diol (R09737, EC 2.1.1.201). Catalysed by demethylmenaquinone methyltransferase / 2-methoxy-6-polyprenyl-1,4-benzoquinol methylase: ubiE.
* D-Mannose 1-phosphate => GDP-mannose. GTP + D-Mannose 1-phosphate <=> Diphosphate + GDP-mannose (R00885, EC 2.7.7.13). Catalysed by mannose-1-phosphate guanylyltransferase: NSJP_0212.
* 6-(Hydroxymethyl)-7,8-dihydropterin => Dihydropteroate. 6-(Hydroxymethyl)-7,8-dihydropterin + 4-Aminobenzoate <=> Dihydropteroate + H2O (R03066, EC 2.5.1.15). Catalysed by dihydropteroate synthase: folP (NSJP_3569).
* 6-Hydroxymethyl-7,8-dihydropterin diphosphate => Dihydropteroate. 6-Hydroxymethyl-7,8-dihydropterin diphosphate + 4-Aminobenzoate <=> Diphosphate + Dihydropteroate (R03067, EC 2.5.1.15). Catalysed by dihydropteroate synthase: folP.
* Dihydropteroate => Dihydrofolate. ATP + Dihydropteroate + L-Glutamate <=> ADP + Orthophosphate + Dihydrofolate (R02237, EC 6.3.2.12, 6.3.2.17). Catalysed by dihydrofolate synthase / folylpolyglutamate synthase: folC (NSJP_2650).
* D-Glucose 1-phosphate => UDP-glucose. UTP + D-Glucose 1-phosphate <=> Diphosphate + UDP-glucose (R00289, EC 2.7.7.9). Catalysed by UTP--glucose-1-phosphate uridylyltransferase: galU (NSJP_0023).
* UDP-glucose => UDP-glucuronate. UDP-glucose + H2O + 2 NAD+ <=> UDP-glucuronate + 2 NADH + 2 H+ (R00286, EC 1.1.1.22). Catalysed by UDPglucose 6-dehydrogenase: rkpK (NSJP_0779).
* L-Gulonate => L-Gulono-1,4-lactone. L-Gulono-1,4-lactone + H2O <=> L-Gulonate (R02933, EC 3.1.1.17). Catalysed by gluconolactonase: NSJP_2855.
* O-Phospho-4-hydroxy-L-threonine => 2-Amino-3-oxo-4-phosphonooxybutyrate. O-Phospho-4-hydroxy-L-threonine + NAD+ <=> 2-Amino-3-oxo-4-phosphonooxybutyrate + NADH + H+ (R05681, EC 1.1.1.262). Catalysed by 4-hydroxythreonine-4-phosphate dehydrogenase: pdxA (NSJP_1579).
* 2-Amino-3-oxo-4-phosphonooxybutyrate => 3-Amino-2-oxopropyl phosphate. 2-Amino-3-oxo-4-phosphonooxybutyrate <=> 3-Amino-2-oxopropyl phosphate + CO2 (R07406, EC 1.1.1.262). Catalysed by 4-hydroxythreonine-4-phosphate dehydrogenase: pdxA.
* 3-Amino-2-oxopropyl phosphate => Pyridoxine phosphate. 3-Amino-2-oxopropyl phosphate + 1-Deoxy-D-xylulose 5-phosphate <=> Pyridoxine phosphate + Orthophosphate + 2 H2O (R05838, EC 2.6.99.2). Catalysed by pyridoxine 5-phosphate synthase: pdxJ (NSJP_0752).
* 3-Sulfopyruvate => Sulfoacetaldehyde. 3-Sulfopyruvate <=> Sulfoacetaldehyde + CO2 (R05774, EC 4.1.1.79). Catalysed by sulfopyruvate decarboxylase subunit alpha: comD (NSJP_1713); sulfopyruvate decarboxylase subunit beta: comE (NSJP_1714).
* 8-Amino-7-(carboxyamino)nonanoate => Dethiobiotin. 8-Amino-7-(carboxyamino)nonanoate + ATP <=> Dethiobiotin + ADP + Orthophosphate (R12934, EC 6.3.3.3). Catalysed by dethiobiotin synthetase: bioD.
* Fe-coproporphyrin III => Heme. Fe-coproporphyrin III + 2 S-Adenosyl-L-methionine <=> Heme + 2 CO2 + 2 5'-Deoxyadenosine + 2 L-Methionine (R12002, EC 1.3.98.6). Catalysed by AdoMet-dependent heme synthase: NSJP_1591.
* 2-Methyl-6-solanyl-1,4-benzoquinol => Plastoquinol-9. S-Adenosyl-L-methionine + 2-Methyl-6-solanyl-1,4-benzoquinol <=> S-Adenosyl-L-homocysteine + Plastoquinol-9 (R10709, EC 2.1.1.295). Catalysed by MPBQ/MSBQ methyltransferase: NSJP_3545.
* 7,8-Dihydroneopterin 3'-triphosphate => 7,8-Dihydroneopterin. 7,8-Dihydroneopterin 3'-triphosphate + 3 H2O <=> 7,8-Dihydroneopterin + 3 Orthophosphate (R04620, EC 3.1.3.1). Catalysed by alkaline phosphatase D: NSJP_2066.
* Chorismate => 4-Amino-4-deoxychorismate. Chorismate + L-Glutamine <=> 4-Amino-4-deoxychorismate + L-Glutamate (R01716, EC 2.6.1.85). Catalysed by para-aminobenzoate synthetase component I: trpE (NSJP_0495).
* 2-Methyl-6-phytylquinol => 2,3-Dimethyl-5-phytylquinol. 2-Methyl-6-phytylquinol + S-Adenosyl-L-methionine <=> 2,3-Dimethyl-5-phytylquinol + S-Adenosyl-L-homocysteine (R07501, EC 2.1.1.295). Catalysed by MPBQ/MSBQ methyltransferase: NSJP_3545.
* Phylloquinone => Phylloquinol. Phylloquinone + NADH + H+ <=> Phylloquinol + NAD+ (R03816, EC 1.6.5.2). Catalysed by NAD(P)H dehydrogenase (quinone): wrbA (NSJP_0091).
* GTP => 7,8-Dihydroneopterin 3'-triphosphate. GTP + H2O <=> 7,8-Dihydroneopterin 3'-triphosphate + Formate (R00424, EC 3.5.4.16). Catalysed by GTP cyclohydrolase IA: folE (NSJP_0405).
* 7,8-Dihydroneopterin 3'-triphosphate => 6-Pyruvoyltetrahydropterin. 7,8-Dihydroneopterin 3'-triphosphate <=> 6-Pyruvoyltetrahydropterin + Triphosphate (R04286, EC 4.2.3.12). Catalysed by 6-pyruvoyltetrahydropterin/6-carboxytetrahydropterin synthase: pts (NSJP_0406), NSJP_0585.
* 4-Methyl-5-(2-phosphooxyethyl)thiazole + 4-Amino-5-hydroxymethyl-2-methylpyrimidine diphosphate => Thiamin monophosphate. 4-Amino-5-hydroxymethyl-2-methylpyrimidine diphosphate + 4-Methyl-5-(2-phosphooxyethyl)thiazole <=> Diphosphate + Thiamin monophosphate (R03223, EC 2.5.1.3). Catalysed by thiamine-phosphate pyrophosphorylase: thiE.
* Menaquinone => Menaquinol. Menaquinone + H+ + NADH <=> Menaquinol + NAD+ (R02964, EC 1.6.5.2). Catalysed by NAD(P)H dehydrogenase (quinone): wrbA.
* NAD+ => NADP+. ATP + NAD+ <=> ADP + NADP+ (R00104, EC 2.7.1.23). Catalysed by NAD+ kinase: ppnK (NSJP_3426).
* Tetrahydrofolate <=> THF-L-glutamate. ATP + Tetrahydrofolate + L-Glutamate <=> ADP + Orthophosphate + THF-L-glutamate (R00942, EC 6.3.2.17). Catalysed by dihydrofolate synthase / folylpolyglutamate synthase: folC.
* UDP-glucuronate <=> UDP-D-galacturonate (R01385, EC 5.1.3.6). Catalysed by UDP-glucuronate 4-epimerase: NSJP_0805.
* Thiamine => 5-(2-Hydroxyethyl)-4-methylthiazole + 4-Amino-5-hydroxymethyl-2-methylpyrimidine. Thiamine + H2O <=> 4-Amino-5-hydroxymethyl-2-methylpyrimidine + 5-(2-Hydroxyethyl)-4-methylthiazole + H+ (R02133, EC 3.5.99.2). Catalysed by thiaminase (transcriptional activator TenA): NSJP_2178.
* 4-Amino-5-hydroxymethyl-2-methylpyrimidine => 4-Amino-2-methyl-5-(phosphooxymethyl)pyrimidine. ATP + 4-Amino-5-hydroxymethyl-2-methylpyrimidine <=> ADP + 4-Amino-2-methyl-5-(phosphooxymethyl)pyrimidine (R03471, EC 2.7.1.49). Catalysed by hydroxymethylpyrimidine/phosphomethylpyrimidine kinase: thiD.
* Enzyme N6-(dihydrolipoyl)lysine <=> Enzyme N6-(lipoyl)lysine. Enzyme N6-(dihydrolipoyl)lysine + NAD+ <=> Enzyme N6-(lipoyl)lysine + NADH + H+ (R07618, EC 1.8.1.4). Catalysed by dihydrolipoyl dehydrogenase: lpd (NSJP_3230), lpd (NSJP_3562).
* L-Methionine => S-Adenosyl-L-methionine. Orthophosphate + Diphosphate + S-Adenosyl-L-methionine <=> ATP + L-Methionine + H2O (R00177, EC 2.5.1.6). Catalysed by S-adenosylmethionine synthetase: metK (NSJP_1819).
* Cob(I)alamin => Cobamide coenzyme. ATP + Cob(I)alamin <=> Triphosphate + Cobamide coenzyme (R01492, EC 2.5.1.17). Catalysed by cob(I)alamin adenosyltransferase: yvqK.
* L-Cysteine => [Enzyme]-S-sulfanylcysteine. [Enzyme]-cysteine + L-Cysteine <=> [Enzyme]-S-sulfanylcysteine + L-Alanine (R07460, EC 2.8.1.7). Catalysed by cysteine desulfurase: iscS (NSJP_0571).
* Octanoic acid => [Lipoyl-carrier protein E2]-N6-octanoyl-L-lysine. ATP + Octanoic acid + Lipoyl-carrier protein E2 <=> [Lipoyl-carrier protein E2]-N6-octanoyl-L-lysine + AMP + Diphosphate (R12429, EC 6.3.1.20). Catalysed by lipoate---protein ligase: NSJP_3229.
* THF-polyglutamate <=> THF-polyglutamate. ATP + THF-polyglutamate(n) + L-Glutamate <=> ADP + Orthophosphate + THF-polyglutamate(n+1) (R04241, EC 6.3.2.17). Catalysed by dihydrofolate synthase / folylpolyglutamate synthase: folC.

Other genes on the map
* folK (NSJP_1545): 2-amino-4-hydroxy-6-hydroxymethyldihydropteridinediphosphokinase [K00950; EC 2.7.6.3]

Modules complete in this genome
* Adenine ribonucleotide biosynthesis, IMP => ADP,ATP (M00049)
* Pyrimidine ribonucleotide biosynthesis, UMP => UDP/UTP,CDP/CTP (M00052)
* C1-unit interconversion, prokaryotes (M00140)
* NAD biosynthesis, aspartate => quinolinate => NAD (M00115)
* Pantothenate biosynthesis, valine/L-aspartate => pantothenate (M00119)
* Coenzyme A biosynthesis, pantothenate => CoA (M00120)
* Biotin biosynthesis, pimeloyl-ACP/CoA => biotin (M00123)
* Lipoic acid biosynthesis, plants and bacteria, octanoyl-ACP => dihydrolipoyl-E2/H (M00881)
* Molybdenum cofactor biosynthesis, GTP => molybdenum cofactor (M00880)
* Thiamine biosynthesis, archaea, AIR (+ NAD+) => TMP/TPP (M00896)
